AGORA2 Streptococcus pneumoniae GA14798, a genome-scale metabolic model of Streptococcus pneumoniae GA14798: subsystems with one or two reactions

Benzoate degradation
1. 4-oxalocrotonate tautomerase (2HMCOXT), EC 5.3.2.6
   2-Hydroxymuconate <-> 4-Oxalocrotonate  (cytosol)
   Genes: SPAR37_RS07620

Fatty acid oxidation
1. Acetyl Coenzyme A Acp Transacylase (ACOATA), EC 2.3.1.38
   acyl carrier protein + Acetyl-CoA <-> Acetyl-ACP + CoA  (cytosol)
   Genes: SPAR37_RS05350 and SPAR37_RS05325
2. Malonyl Coenzyme A-Acp Transacylase (MCOATA), EC 2.3.1.85
   acyl carrier protein + Malonyl-CoA <-> CoA + Malonyl-[acyl-carrier protein]  (cytosol)
   Genes: SPAR37_RS05340

Ascorbate and aldarate metabolism
1. L-ascorbate 6-phosphate lactonase (ASCBPL), EC 3.1.1.-
   L-ascorbate-6-phosphate + H2O -> 3-keto-L-gulonate-6-phosphate + H+  (cytosol)
   Genes: SPAR37_RS12815

Biotin metabolism
1. biotin-carboxyl-carrier-protein:carbon-dioxide ligase (ADP-forming) (BTNCLi)
   Holocarboxylase (biotin covalent bound to Lys residue of apoC) + ATP + Bicarbonate -> ADP + Carboxybiotin-carboxyl-carrier protein + H+ + phosphate  (cytosol)
   Genes: SPAR37_RS05365 and SPAR37_RS11910 and unknown gene and SPAR37_RS05355

Citric acid cycle
1. fumarate reductase (FRD2), EC 1.3.99.1
   Fumarate + Menaquinol 8 -> Menaquinone 8 + Succinate  (cytosol)
2. fumarate reductase (FRD3), EC 1.3.99.1
   2-Demethylmenaquinol 8 + Fumarate -> 2-Demethylmenaquinone 8 + Succinate  (cytosol)

Nucleotide sugar metabolism
1. Glucose-1-Phosphate Thymidylyltransferase (G1PTT), EC 2.7.7.24
   dTTP + D-Glucose 1-phosphate + H+ -> dTDP-glucose(2-) + Diphosphate  (cytosol)
   Genes: SPAR37_RS05100
2. DTDPglucose 4, 6-Dehydratase (TDPGDH), EC 4.2.1.46
   dTDP-glucose(2-) -> dTDP-4-dehydro-6-deoxy-alpha-D-glucose(2-) + H2O  (cytosol)
   Genes: SPAR37_RS05110

Lipopolysaccharide biosynthesis
1. Glucosyltransferase IV, reversible (GLCTR4r), EC 2.4.1.-
   phosphate + Sucrose <-> D-Fructose + D-Glucose 1-phosphate  (cytosol)
   Genes: SPAR37_RS11875
2. dTDP-4-dehydrorhamnose reductase, reversible (TDPDRRr), EC 1.1.1.133
   dTDP-4-dehydro-6-deoxy-L-mannose(2-) + H+ + NADPH <-> dTDP-L-rhamnose + NADP+  (cytosol)
   Genes: SPAR37_RS05115

tRNA Charging
1. glutamyl-tRNA reductase (GLUTRR), EC 1.2.1.70
   L-Glutamyl-tRNA(Glu) + H+ + NADPH -> L-Glutamate 1-semialdehyde + NADP+ + tRNA (Glu)  (cytosol)
2. Glutamyl-tRNA synthetase (GLUTRS), EC 6.1.1.17
   ATP + L-glutamate + tRNA (Glu) -> AMP + L-Glutamyl-tRNA(Glu) + Diphosphate  (cytosol)
   Genes: SPAR37_RS13100

Miscellaneous
1. Carboxylic Acid Dissociation (H2CO3D), EC 4.2.1.1
   CO2 + H2O <-> H+ + Bicarbonate  (cytosol)
   Genes: SPAR37_RS03470

Biosynthesis of siderophore group nonribosomal peptides
1. isochorismatase (ICHORT), EC 3.3.2.1
   H2O + Isochorismate -> 2,3-Dihydro-2,3-dihydroxybenzoate + Pyruvate  (cytosol)
   Genes: SPAR37_RS11235

Glyoxylate and dicarboxylate metabolism
1. Phosphoglycolate Phosphatase (PGLYCP), EC 3.1.3.18
   2-phosphonatoglycolate(3-) + H2O -> glycolate + phosphate  (cytosol)
   Genes: SPAR37_RS03825

Oxidative phosphorylation
1. Inorganic Diphosphatase (PPA), EC 3.6.1.1
   H2O + Diphosphate -> H+ + 2 phosphate  (cytosol)
   Genes: SPAR37_RS10210

Lipoate metabolism
1. RE1944 (RE1944C), EC 2.3.1.65
   ATP + Lipoate <-> lipoyl-AMP(1-) + Diphosphate  (cytosol)
   Genes: SPAR37_RS08245

ROS detoxification
1. Superoxide Dismutase (SPODM), EC 1.15.1.1
   2 H+ + 2 superoxide -> Hydrogen peroxide + O2  (cytosol)
   Genes: SPAR37_RS09575
2. hydrogen peroxide reductase (thioredoxin) (THIORDXi), EC 1.11.1.7
   Hydrogen peroxide + Reduced thioredoxin -> 2 H2O + Oxidized thioredoxin  (cytosol)
   Genes: SPAR37_RS11295

Others
1. Peptide-methionine thioredoxin-disulfide S-oxidoreductase (TRDOXOX)
   H2O + Peptide-L-methionine + Oxidized thioredoxin <-> Peptide-L-methionine (R)-S-oxide + Reduced thioredoxin  (cytosol)
   Genes: SPAR37_RS06375 or SPAR37_RS08940

Sulfur metabolism
1. Thioredoxin reductase (EC 1.8.1.9) (TRDRr)
   H+ + NADPH + Oxidized thioredoxin <-> NADP+ + Reduced thioredoxin  (cytosol)
   Genes: SPAR37_RS09395 or SPAR37_RS10370

Methane metabolism
1. D-Xylulose-5-phosphate:formaldehyde glycolaldehydetransferase (X5PGAT)
   formaldehyde + D-xylulose 5-phosphate(2-) <-> glycerone + Glyceraldehyde 3-phosphate  (cytosol)

Unassigned
1. ATP:(R)-Glycerate 3-Phosphotransferase Ec:2.7.1.31 (r0339)
   ATP + D-glycerate -> 3-Phospho-D-glycerate + ADP + H+  (cytosol)
   Genes: SPAR37_RS08115 or SPAR37_RS04230 or SPAR37_RS05950